AGORA2 Escherichia coli H263: Glycine, serine, alanine, and threonine metabolism
Organism: Escherichia coli H263
24 reactions and 47 genes.

reaction | equation | compartment | EC | gene rule | PMID
O3-Acetyl-L-serine acetate-lyase (adding 3,4-dihydroxypyridin-1-yl) | 3,4-Dihydroxypyridine + O-Acetyl-L-serine <-> 3-(3,4-Dihydroxypyridin-1-yl)-L-alanine + Acetate + 2 H+ | cytosol | - | ERLG_RS18155 or WP_000066003.1 | -
aspartate kinase, irreversible | L-aspartate + ATP -> 4-Phospho-L-aspartate + ADP | cytosol | - | 656390.3.3565.peg or 656390.3.4467.peg or 656390.3.4524.peg | -
aspartate-semialdehyde dehydrogenase | L-Aspartate 4-semialdehyde + NADP+ + phosphate <-> 4-Phospho-L-aspartate + H+ + NADPH | cytosol | 1.2.1.11 | 656390.3.4151_2.peg | -
Choline sulfate sulfohydrolase | Choline sulfate + H2O -> Choline + H+ + sulfate | cytosol | 3.1.6.6 | ERLG_RS28110 or ERLG_RS0125780 | -
choline dehydrogenase | Choline + NAD+ -> betaine aldehyde + H+ + NADH | cytosol | 1.1.1.-, 1.1.1.1 | ERLG_RS23605 or (ERLG_RS08320 or WP_000645197.1 or ERLG_RS05645 or ERLG_RS22075 or WP_000737377.1 or ERLG_RS14620 or WP_000061766.1 or ERLG_RS01490 or ERLG_RS23515 or WP_001058819.1 or WP_000234743.1 or WP_000752552.1 or ERLG_RS02815) | -
betaine-aldehyde dehydrogenase | betaine aldehyde + H2O + NAD+ -> glycine betaine + 2 H+ + NADH | cytosol | 1.2.1.8 | ERLG_RS23600 | -
betaine-aldehyde dehydrogenase | betaine aldehyde + H2O + NADP+ -> glycine betaine + 2 H+ + NADPH | cytosol | 1.2.1.8 | ERLG_RS23600 | -
homoserine dehydrogenase (NADH) | L-homoserine + NAD+ <-> L-Aspartate 4-semialdehyde + H+ + NADH | cytosol | 1.1.1.3 | 656390.3.3565_1.peg or 656390.3.4524_1.peg | -
homoserine dehydrogenase (NADPH) | L-homoserine + NADP+ <-> L-Aspartate 4-semialdehyde + H+ + NADPH | cytosol | 1.1.1.3 | 656390.3.3565.peg or 656390.3.4524.peg | -
homoserine kinase | ATP + L-homoserine -> ADP + H+ + O-phosphonato-L-homoserine(2-) | cytosol | 2.7.1.39 | 656390.3.3566_6.peg | -
Threonine Synthase | H2O + O-phosphonato-L-homoserine(2-) -> phosphate + L-threonine | cytosol | 4.2.3.1 | 656390.3.3567.peg | -
Threonine aldolase | L-threonine -> Acetaldehyde + Glycine | cytosol | - | 656390.3.608.peg | -
glycine-cleavage complex | Glycine + H+ + Lipoylprotein -> S-Aminomethyldihydrolipoylprotein + CO2 | cytosol | 1.4.4.2 | ERLG_RS17160 | -
glycine cleavage complex | S-Aminomethyldihydrolipoylprotein + 5,6,7,8-Tetrahydrofolate -> Dihydrolipolprotein + 5,10-Methylenetetrahydrofolate + Ammonium | cytosol | 2.1.2.10 | (ERLG_RS17165 and ERLG_RS17170) or (ERLG_RS09725 or WP_001028626.1) | -
glycine-cleavage complex | Dihydrolipolprotein + NAD+ -> H+ + Lipoylprotein + NADH | cytosol | 1.8.1.4 | ERLG_RS06950 or (ERLG_RS17165 and ERLG_RS17160) or (unknown gene and ERLG_RS17165 and unknown gene) | -
Glycine Hydroxymethyltransferase, Reversible | L-serine + 5,6,7,8-Tetrahydrofolate <-> Glycine + H2O + 5,10-Methylenetetrahydrofolate | cytosol | 2.1.2.1 | 656390.3.3136.peg | -
glycine C-acetyltransferase | Acetyl-CoA + Glycine <-> L-2-amino-3-oxobutanoic acid + CoA | cytosol | 2.3.1.29 | 656390.3.1221_5.peg or 656390.3.3940_4.peg | -
L-threonine dehydrogenase | NAD+ + L-threonine -> L-2-amino-3-oxobutanoic acid + H+ + NADH | cytosol | 1.1.1.103 | 656390.3.3941.peg | -
L-Threonine Deaminase | L-threonine -> 2-Oxobutanoate + Ammonium | cytosol | 4.3.1.19 | 656390.3.1070_2.peg or 656390.3.4760_3.peg | -
O-carbamoyl-L-serine ammonia-lyase (decarboxylating; pyruvate-forming) | H2O + H+ + O-Carbamoyl-L-serine <-> CO2 + 2 Ammonium + Pyruvate | cytosol | - | WP_000626404.1 | -
3-Phospho-D-glycerateNAD+ 2-oxidoreductase | 3-Phospho-D-glycerate + NAD+ <-> 3-phosphonatooxypyruvate(3-) + H+ + NADH | cytosol | 1.1.1.95 | 656390.3.1560.peg or 656390.3.4122.peg | -
Phosphoserine Transaminase | 3-phosphonatooxypyruvate(3-) + L-glutamate -> 2-Oxoglutarate + O-Phospho-L-serine | cytosol | 2.6.1.52 | 656390.3.668_2.peg | -
Phosphoserine Phosphatase (L-Serine) | H2O + O-Phospho-L-serine -> phosphate + L-serine | cytosol | 3.1.3.3 | 656390.3.3549_4.peg | -
d_Serine deaminase | D-serine -> Ammonium + Pyruvate | cytosol | 4.3.1.18 | ERLG_RS10285 or WP_000426389.1 | -

Genes: ERLG_RS18155, WP_000066003.1, 656390.3.4151_2.peg, 656390.3.3565.peg, 656390.3.4467.peg, 656390.3.4524.peg, ERLG_RS23600, ERLG_RS23605, ERLG_RS08320, WP_000645197.1, ERLG_RS05645, ERLG_RS22075, WP_000737377.1, ERLG_RS14620, WP_000061766.1, ERLG_RS01490, ERLG_RS23515, WP_001058819.1, WP_000234743.1, WP_000752552.1, ERLG_RS02815, ERLG_RS28110, ERLG_RS0125780, ERLG_RS17160, ERLG_RS17165, ERLG_RS17170, ERLG_RS09725, WP_001028626.1, ERLG_RS06950, 656390.3.3136.peg, 656390.3.1221_5.peg, 656390.3.3940_4.peg, 656390.3.3565_1.peg, 656390.3.4524_1.peg, 656390.3.3566_6.peg, WP_000626404.1, 656390.3.1560.peg, 656390.3.4122.peg, 656390.3.668_2.peg, 656390.3.3549_4.peg, ERLG_RS10285, WP_000426389.1, 656390.3.608.peg, 656390.3.3941.peg, 656390.3.1070_2.peg, 656390.3.4760_3.peg, 656390.3.3567.peg